Nitrogen metabolism in Escherichia coli O26 H11 str CVM10030
Subsystem of AGORA2 Escherichia coli O26 H11 str CVM10030, a genome-scale metabolic model of Escherichia coli O26 H11 str CVM10030, version 2.01. It holds 6 reactions and 3 genes.

1. carbamate hydro-lyase, EC 4.2.1.104
   Cyanate + Water → Carbamate  (cytosol)
   Genes: BC46_RS07395
   MetaNetX MNXR17227

2. carbamate hydro-lyase, EC 4.2.1.104
   Carbamate + 2 proton ⇌ Carbon dioxide + Ammonium  (cytosol)
   Genes: BC46_RS07395
   MetaNetX MNXR81877

3. Cyanate C-N-lyase
   Cyanate + proton + Bicarbonate ⇌ Carbamate + Carbon dioxide  (cytosol)
   Genes: BC46_RS07395

4. nitric oxide dioxygenase, EC 1.14.12.17
   Nicotinamide adenine dinucleotide - reduced + 2 Nitric oxide + 2 O2 → proton + Nicotinamide adenine dinucleotide + 2 Nitrate  (cytosol)
   Genes: 1165952.3.1396_88.peg
   MetaNetX MNXR3849

5. nitric oxide dioxygenase, EC 1.14.12.17
   Nicotinamide adenine dinucleotide phosphate - reduced + 2 Nitric oxide + 2 O2 → proton + Nicotinamide adenine dinucleotide phosphate + 2 Nitrate  (cytosol)
   Genes: 1165952.3.1396_88.peg
   MetaNetX MNXR3850

6. Ureidoglycolate hydrolase, EC 3.5.3.19
   Water + 2 proton + (-)-Ureidoglycolate → Carbon dioxide + glyoxylate + 2 Ammonium  (cytosol)
   Genes: BC46_RS09170
   MetaNetX MNXR84388

Genes: BC46_RS07395, 1165952.3.1396_88.peg, BC46_RS09170